A KEGG organism pathway
Organism: Dietzia sp. oral taxon 368 (Prokaryotes > Bacteria > Actinomycetota > Dietzia)
Derived from the reference map by orthology, which does not show that the pathway is active here.

Reactions
* D-Glucose 1-phosphate => UDP-glucose. UTP + D-Glucose 1-phosphate <=> Diphosphate + UDP-glucose (R00289, EC 2.7.7.9). Catalysed by UTP--glucose-1-phosphate uridylyltransferase: C3V38_01060.
* D-Ribulose 5-phosphate <=> D-Xylulose 5-phosphate (R01529, EC 5.1.3.1). Catalysed by ribulose-phosphate 3-epimerase: rpe (C3V38_14155).

The pathway described above: Pentose and glucuronate interconversions - Dietzia sp. oral taxon 368
KEGG pathway dit00040
Class: Metabolism > Carbohydrate metabolism
